One subsystem of model (kaist-sbml/gem), a genome-scale metabolic model of Streptomyces coelicolor A3(2): 9 reactions and 9 genes.

reaction | equation | compartment | EC | gene rule | PMID
3-methyl-2-oxobutanoate hydroxymethyltransferase | H2O + 3-Methyl-2-oxobutanoate + 5,10-Methylenetetrahydrofolate -> 5,6,7,8-Tetrahydrofolate + 2-Dehydropantoate | cytoplasm | 2.1.2.11 | SCO2256 | -
2-dehydropantoate 2-reductase | NADPH + H+ + 2-Dehydropantoate -> NADP+ + (R)-Pantoate | cytoplasm | 1.1.1.169 | SCO6562 | -
pantothenate kinase | (R)-Pantothenate + ATP -> D-4'-Phosphopantothenate + H+ + ADP | cytoplasm | 2.7.1.33 | SCO3380 or SCO4738 | -
phosphopantothenate-cysteine ligase | D-4'-Phosphopantothenate + CTP + L-Cysteine -> N-((R)-4-Phosphopantothenoyl)-L-cysteine + Diphosphate + H+ + CMP | cytoplasm | 6.3.2.5 | SCO1477 | -
phosphopantothenoylcysteine decarboxylase | H+ + N-((R)-4-Phosphopantothenoyl)-L-cysteine -> CO2 + Pantetheine 4'-phosphate | cytoplasm | 4.1.1.36 | SCO1477 | -
pantetheine-phosphate adenylyltransferase | Pantetheine 4'-phosphate + ATP + H+ -> Diphosphate + Dephospho-CoA | cytoplasm | 2.7.7.3 | SCO5568 | -
dephospho-CoA kinase | ATP + Dephospho-CoA -> CoA + ADP + H+ | cytoplasm | 2.7.1.24 | SCO1996 | -
acyl-carrier-protein phosphodiesterase | acyl carrier protein + H2O -> Pantetheine 4'-phosphate + apoprotein + H+ | cytoplasm | 3.1.4.14 | SCO0046 | -
acyl-carrier protein synthase | apoprotein + CoA -> Adenosine 3',5'-bisphosphate + acyl carrier protein + H+ | cytoplasm | 2.7.8.7 | SCO4744 | -

Genes: SCO0046, SCO4744, SCO1996, SCO6562, SCO2256, SCO3380, SCO4738, SCO1477, SCO5568

Subsystem: Pantothenate and CoA biosynthesis